The Consensus Genome-Scale Metabolic Model of Yeast (hongzhonglu/digital_cell_course): Sulfur metabolism
Organism: Saccharomyces cerevisiae S288C
13 reactions and 12 genes.

1. thiosulfate:cyanide sulfurtranserase (r_4326), EC 2.8.1.1, 2.8.1.-
   hydrogen cyanide + thiosulfate <-> 2 H+ + sulphite + thiocyanate  (mitochondrion)
   Genes: TUM1 [YOR251C] or RDL1 [YOR285W] or RDL2 [YOR286W]
   Note: added after new annotation (PR #142) | MetaNetX ID curated (PR #220) | model.S(606,3687) curated (PR #222)

2. hypotaurine:NAD+ oxidoreductase (r_4354), EC 1.8.1.3
   H2O + NAD + hypotaurine -> H+ + NADH + taurine  (cytoplasm)
   Note: added after the Biolog update (PR #149); rhea:17385;cysteamine S-phosphate_P Source

3. FMNH2-dependent alkanesulfonate monooxygenase (r_4432), EC 1.14.14.5
   FMNH2 + oxygen + 2-hydroxyethane-1-sulfonate -> FMN + glycolaldehyde + 2 H+ + H2O + sulphite  (cytoplasm)
   Note: added after the Biolog update (PR #149); rhea:29715;2-hydroxyethane-1-sulfonate_S Source | model.S(601,3793) curated (PR #222)

4. sulfite reductase (NADPH2) (r_1027), EC 1.8.1.2
   4 H+ + 3 NADPH + sulphite -> 3 H2O + hydrogen sulfide + 3 NADP(+)  (cytoplasm)
   Genes: MET10 [YFR030W] and MET5 [YJR137C]
   Note: model.S(601,786) curated (PR #222)

5. Hydrogen sulfide oxidation (r_4481)
   hydrogen sulfide + 2 oxygen -> H+ + sulphate  (cytoplasm)
   Note: added after the Biolog update (PR #149); general sulfur metabolism_S Source

6. sulfate adenylyltransferase (ADP) (r_1026), EC 2.7.7.5, 2.7.7.53
   ADP + H+ + sulphate -> 5'-adenylyl sulfate + phosphate  (cytoplasm)
   Genes: APA1 [YCL050C]
   Evidence: PMID 2556364

7. adenylyl-sulfate kinase (r_0154), EC 2.7.1.25
   5'-adenylyl sulfate + ATP -> 3'-phospho-5'-adenylyl sulfate + ADP + H+  (cytoplasm)
   Genes: MET14 [YKL001C]
   Evidence: PMID 1654509

8. phosphoadenylyl-sulfate reductase (thioredoxin) (r_0883), EC 1.8.4.8
   3'-phospho-5'-adenylyl sulfate + TRX1 -> adenosine 3',5'-bismonophosphate + H+ + sulphite + TRX1 disulphide  (cytoplasm)
   Genes: (TRX2 [YGR209C] and MET16 [YPR167C]) or (TRX1 [YLR043C] and MET16 [YPR167C])
   Evidence: PMID 2203779
   Note: model.S(601,680) curated (PR #222)

9. 3',5'-bisphosphate nucleotidase (r_0032), EC 3.1.3.7
   adenosine 3',5'-bismonophosphate + H2O -> AMP + phosphate  (cytoplasm)
   Genes: MET22 [YOL064C]
   Evidence: PMID 7809627

10. 3-mercaptopyruvate sulfurtransferase (r_4703), EC 2.8.1.2
   TRX1 + 3-mercaptopyruvate <-> hydrogen sulfide + pyruvate + TRX1 disulphide  (cytoplasm)
   Genes: TUM1 [YOR251C]
   Note: Sulfur volatiles curation (PR #296)

11. trithionate thiosulfohydrolase (r_4707), EC 3.12.1.1
   H2O + trithionate <-> sulphate + thiosulfate  (cytoplasm)
   Note: Sulfur volatiles curation (PR #296)

12. L-cysteine hydrogen-sulfide-lyase (deaminating; pyruvate-forming) (r_4701), EC 4.4.1.28
   H2O + L-cysteine <-> ammonium + pyruvate + hydrogen sulfide  (mitochondrion)
   Genes: IRC7 [YFR055W]
   Note: Sulfur volatiles curation (PR #296)

13. L-cysteine:2-oxoglutarate aminotransferase (r_4702), EC 2.6.1.1
   2-oxoglutarate + L-cysteine <-> L-glutamate + 3-mercaptopyruvate  (cytoplasm)
   Note: Sulfur volatiles curation (PR #296)